AGORA2 Cutibacterium acnes HL053PA1: Nucleotide salvage pathway
Organism: Cutibacterium acnes HL053PA1
4 reactions and 7 genes.

reaction | equation | compartment | EC | gene rule | PMID
Adenine Phosphoribosyltransferase | Adenine + 5-Phospho-alpha-D-ribose 1-diphosphate → AMP + Diphosphate | cytosol | 2.4.2.7, 2.4.2.8 | WP_002516613.1 or HMPREF9564_RS01815 | -
Guanine Phosphoribosyltransferase | Guanine + 5-Phospho-alpha-D-ribose 1-diphosphate → GMP + Diphosphate | cytosol | 2.4.2.22, 2.4.2.7, 2.4.2.8 | HMPREF9564_RS07405 or HMPREF9564_RS04415 | -
Hypoxanthine Phosphoribosyltransferase (Hypoxanthine) | Hypoxanthine + 5-Phospho-alpha-D-ribose 1-diphosphate → IMP + Diphosphate | cytosol | 2.4.2.8 | HMPREF9564_RS07405 | -
uracil phosphoribosyltransferase | 5-Phospho-alpha-D-ribose 1-diphosphate + uracil → Diphosphate + UMP | cytosol | 2.4.2.9 | (WP_002514629.1 or HMPREF9564_RS02660 or HMPREF9564_RS08935) and HMPREF9564_RS02660 | -

Genes: WP_002516613.1, HMPREF9564_RS01815, HMPREF9564_RS07405, HMPREF9564_RS04415, WP_002514629.1, HMPREF9564_RS02660, HMPREF9564_RS08935